Path2Models BMID000000141855: Glutathione metabolism
Organism: Streptococcus thermophilus (strain ATCC BAA-250 / LMG 18311)
8 reactions and 6 genes.
The model assigns no subsystems; reactions are grouped by the KEGG pathway of their KEGG reaction, so a group may be only a fragment of its pathway. Arrows are two-way because the pipeline did not curate directions.

1. R04951 (MNXR15854_i), EC 3.4.11.1, 3.4.11.2, 3.4.11.23, 3.4.13.-
   H2O + R-S-Cysteinylglycine <-> S-alkyl-L-cysteine + glycine  (intracellular)
   Genes: stu1007

2. L-cysteinylglycine dipeptidase (MNXR718_i), EC 3.4.11.1, 3.4.11.2, 3.4.11.23, 3.4.13.-, 3.4.13.18, 3.4.13.3
   H2O + L-cysteinylglycine <-> glycine + L-cysteine zwitterion  (intracellular)
   Genes: stu1007

3. L-glutamate:L-cysteine gamma-ligase (ADP-forming) (MNXR32879_i), EC 6.3.2.2
   H(+) + L-gamma-glutamyl-L-cysteinate(1-) + ADP + phosphate <-> ATP + L-cysteine zwitterion + L-glutamate  (intracellular)
   Genes: stu1413 or MetaCyc_GI6K_1366_MONOMER

4. gamma-L-glutamyl-L-cysteine:glycine ligase (ADP-forming) (MNXR2832_i), EC 6.3.2.3
   H(+) + glutathione + ADP + phosphate <-> glycine + ATP + L-gamma-glutamyl-L-cysteinate(1-)  (intracellular)
   Genes: MetaCyc_GI6K_1366_MONOMER

5. Isocitrate:NADP+ oxidoreductase (decarboxylating) (MNXR31729_i), EC 1.1.1.42
   CO(2) + 2-oxoglutarate + NADPH <-> NADP(+) + isocitrate(3-)  (intracellular)
   Genes: stu1266

6. glutathione:NADP+ oxidoreductase (MNXR2826_i), EC 1.6.4.2, 1.8.1.7
   H(+) + glutathione disulfide(2-) + NADPH <-> NADP(+) + 2 glutathione  (intracellular)
   Genes: stu0408 or MetaCyc_GI6K_459_MONOMER

7. D-glucose-6-phosphate:NADP+ 1-oxidoreductase (MNXR2456_i), EC 1.1.1.49
   H(+) + 6-O-phosphono-D-glucono-1,5-lactone + NADPH <-> NADP(+) + beta-D-glucose 6-phosphate(2-)  (intracellular)

8. 6-phospho-D-gluconate:NADP+ 2-oxidoreductase (decarboxylating) (MNXR2793_i), EC 1.1.1.-, 1.1.1.44
   CO(2) + D-ribulose 5-phosphate(2-) + NADPH <-> 6-phosphonatooxy-D-gluconate + NADP(+)  (intracellular)

Genes: stu1007, stu1266, stu1413, MetaCyc_GI6K_1366_MONOMER, stu0408, MetaCyc_GI6K_459_MONOMER